MCF7model (SysBioChalmers/EnzymeConstrained_humanModels): Fatty acid activation (endoplasmic reticular)
Organism: Homo sapiens
55 reactions and 5 genes.

reaction | equation | compartment | EC | gene rule | PMID
Long-Chain-Fatty-Acid Coenzyme A Ligase | AMP + lauroyl-CoA + PPi ⇌ ATP + CoA + lauric acid | endoplasmic reticulum | 6.2.1.3 | ACSL3 or SLC27A2 or ACSL1 | -
Long-Chain-Fatty-Acid Coenzyme A Ligase | AMP + PPi + tridecanoyl-CoA ⇌ ATP + CoA + tridecylic acid | endoplasmic reticulum | 6.2.1.3 | ACSL3 or SLC27A2 or ACSL1 | -
Long-Chain-Fatty-Acid Coenzyme A Ligase | AMP + myristoyl-CoA + PPi ⇌ ATP + CoA + myristic acid | endoplasmic reticulum | 6.2.1.3 | ACSL3 or SLC27A2 or ACSL1 | -
Long-Chain-Fatty-Acid Coenzyme A Ligase | 5-tetradecenoyl-CoA + AMP + PPi ⇌ ATP + CoA + physeteric acid | endoplasmic reticulum | 6.2.1.3 | ACSL3 or SLC27A2 or ACSL1 | -
Long-Chain-Fatty-Acid Coenzyme A Ligase | (9E)-tetradecenoic acid + ATP + CoA ⇌ (9E)-tetradecenoyl-CoA + AMP + PPi | endoplasmic reticulum | 6.2.1.3 | ACSL3 or SLC27A2 or ACSL1 | -
Long-Chain-Fatty-Acid Coenzyme A Ligase | (7Z)-tetradecenoic acid + ATP + CoA ⇌ (7Z)-tetradecenoyl-CoA + AMP + PPi | endoplasmic reticulum | 6.2.1.3 | ACSL3 or SLC27A2 or ACSL1 | -
Long-Chain-Fatty-Acid Coenzyme A Ligase | AMP + pentadecanoyl-CoA + PPi ⇌ ATP + CoA + pentadecylic acid | endoplasmic reticulum | 6.2.1.3 | ACSL3 or SLC27A2 or ACSL1 | -
HMR_2949 | AMP + palmitoyl-CoA + PPi ⇌ ATP + CoA + palmitate | endoplasmic reticulum | 6.2.1.3 | ACSL3 or SLC27A2 or ACSL1 | -
Long-Chain-Fatty-Acid Coenzyme A Ligase | 7-hexadecenoyl-CoA + AMP + PPi ⇌ 7-palmitoleic acid + ATP + CoA | endoplasmic reticulum | 6.2.1.3 | ACSL3 or SLC27A2 or ACSL1 | -
HMR_2952 | AMP + palmitoleoyl-CoA + PPi ⇌ ATP + CoA + palmitolate | endoplasmic reticulum | 6.2.1.3 | ACSL3 or SLC27A2 or ACSL1 | -
Long-Chain-Fatty-Acid Coenzyme A Ligase | AMP + heptadecanoyl-CoA + PPi ⇌ ATP + CoA + margaric acid | endoplasmic reticulum | 6.2.1.3 | ACSL3 or SLC27A2 or ACSL1 | -
Long-Chain-Fatty-Acid Coenzyme A Ligase | (10Z)-heptadecenoic acid + ATP + CoA ⇌ (10Z)-heptadecenoyl-CoA + AMP + PPi | endoplasmic reticulum | 6.2.1.3 | ACSL3 or SLC27A2 or ACSL1 | -
Long-Chain-Fatty-Acid Coenzyme A Ligase | 9-heptadecenoyl-CoA + AMP + PPi ⇌ 9-heptadecylenic acid + ATP + CoA | endoplasmic reticulum | 6.2.1.3 | ACSL3 or SLC27A2 or ACSL1 | -
Long-Chain-Fatty-Acid Coenzyme A Ligase | AMP + PPi + stearoyl-CoA ⇌ ATP + CoA + stearate | endoplasmic reticulum | 6.2.1.3 | ACOT2 or ACSL3 or SLC27A2 or ACSL1 or ACOT4 | -
HMR_2959 | ATP + CoA + oleate → AMP + oleoyl-CoA + PPi | endoplasmic reticulum | 6.2.1.3 | ACSL3 or SLC27A2 or ACSL1 | -
Long-Chain-Fatty-Acid Coenzyme A Ligase | (9E)-octadecenoyl-CoA + AMP + PPi ⇌ ATP + CoA + elaidate | endoplasmic reticulum | 6.2.1.3 | ACSL3 or SLC27A2 or ACSL1 | -
Long-Chain-Fatty-Acid Coenzyme A Ligase | (13Z)-octadecenoic acid + ATP + CoA ⇌ (13Z)-octadecenoyl-CoA + AMP + PPi | endoplasmic reticulum | 6.2.1.3 | ACSL3 or SLC27A2 or ACSL1 | -
Long-Chain-Fatty-Acid Coenzyme A Ligase | AMP + cis-vaccenoyl-CoA + PPi ⇌ ATP + cis-vaccenic acid + CoA | endoplasmic reticulum | 6.2.1.3 | ACSL3 or SLC27A2 or ACSL1 | -
Long-Chain-Fatty-Acid Coenzyme A Ligase | (6Z,9Z)-octadecadienoic acid + ATP + CoA ⇌ (6Z,9Z)-octadecadienoyl-CoA + AMP + PPi | endoplasmic reticulum | 6.2.1.3 | ACSL3 or SLC27A2 or ACSL1 | -
Long-Chain-Fatty-Acid Coenzyme A Ligase | AMP + nonadecanoyl-CoA + PPi ⇌ ATP + CoA + nonadecylic acid | endoplasmic reticulum | 6.2.1.3 | ACSL3 or SLC27A2 or ACSL1 | -
Long-Chain-Fatty-Acid Coenzyme A Ligase | AMP + eicosanoyl-CoA + PPi ⇌ ATP + CoA + eicosanoate | endoplasmic reticulum | 6.2.1.3 | ACSL3 or SLC27A2 or ACSL1 | -
Long-Chain-Fatty-Acid Coenzyme A Ligase | (11Z)-eicosenoyl-CoA + AMP + PPi ⇌ ATP + cis-gondoic acid + CoA | endoplasmic reticulum | 6.2.1.3 | ACSL3 or SLC27A2 or ACSL1 | -
Long-Chain-Fatty-Acid Coenzyme A Ligase | (13Z)-eicosenoic acid + ATP + CoA ⇌ (13Z)-eicosenoyl-CoA + AMP + PPi | endoplasmic reticulum | 6.2.1.3 | ACSL3 or SLC27A2 or ACSL1 | -
Long-Chain-Fatty-Acid Coenzyme A Ligase | 9-eicosenoic acid + ATP + CoA ⇌ 9-eicosenoyl-CoA + AMP + PPi | endoplasmic reticulum | 6.2.1.3 | ACSL3 or SLC27A2 or ACSL1 | -
Long-Chain-Fatty-Acid Coenzyme A Ligase | (8Z,11Z)-eicosadienoyl-CoA + AMP + PPi ⇌ 8,11-eicosadienoic acid + ATP + CoA | endoplasmic reticulum | 6.2.1.3 | ACSL3 or SLC27A2 or ACSL1 | -
Long-Chain-Fatty-Acid Coenzyme A Ligase | (5Z,8Z,11Z)-eicosatrienoyl-CoA + AMP + PPi ⇌ ATP + CoA + mead acid | endoplasmic reticulum | 6.2.1.3 | ACSL3 or SLC27A2 or ACSL1 | -
Long-Chain-Fatty-Acid Coenzyme A Ligase | AMP + heneicosanoyl-CoA + PPi ⇌ ATP + CoA + henicosanoic acid | endoplasmic reticulum | 6.2.1.3 | ACSL3 or SLC27A2 or ACSL1 | -
Long-Chain-Fatty-Acid Coenzyme A Ligase | AMP + docosanoyl-CoA + PPi ⇌ ATP + behenic acid + CoA | endoplasmic reticulum | 6.2.1.3 | ACSL3 or SLC27A2 or ACSL1 | -
Long-Chain-Fatty-Acid Coenzyme A Ligase | (13Z)-docosenoyl-CoA + AMP + PPi ⇌ ATP + cis-erucic acid + CoA | endoplasmic reticulum | 6.2.1.3 | ACSL3 or SLC27A2 or ACSL1 | -
Long-Chain-Fatty-Acid Coenzyme A Ligase | (11Z)-docosenoyl-CoA + AMP + PPi ⇌ ATP + cis-cetoleic acid + CoA | endoplasmic reticulum | 6.2.1.3 | ACSL3 or SLC27A2 or ACSL1 | -
Long-Chain-Fatty-Acid Coenzyme A Ligase | AMP + PPi + tricosanoyl-CoA ⇌ ATP + CoA + tricosanoic acid | endoplasmic reticulum | 6.2.1.3 | ACSL3 or SLC27A2 or ACSL1 | -
Long-Chain-Fatty-Acid Coenzyme A Ligase | AMP + PPi + tetracosanoyl-CoA ⇌ ATP + CoA + lignocerate | endoplasmic reticulum | 6.2.1.3 | ACSL3 or SLC27A2 or ACSL1 | -
Long-Chain-Fatty-Acid Coenzyme A Ligase | (15Z)-tetracosenoyl-CoA + AMP + PPi ⇌ ATP + CoA + nervonic acid | endoplasmic reticulum | 6.2.1.3 | ACSL3 or SLC27A2 or ACSL1 | -
Long-Chain-Fatty-Acid Coenzyme A Ligase | AMP + hexacosanoyl-CoA + PPi ⇌ ATP + cerotic acid + CoA | endoplasmic reticulum | 6.2.1.3 | ACSL3 or SLC27A2 or ACSL1 | -
Long-Chain-Fatty-Acid Coenzyme A Ligase | AMP + hexacosenoyl-CoA + PPi ⇌ ATP + CoA + ximenic acid | endoplasmic reticulum | 6.2.1.3 | ACSL3 or SLC27A2 or ACSL1 | -
HMR_2981 | AMP + linolenoyl-CoA + PPi ⇌ ATP + CoA + linolenate | endoplasmic reticulum | 6.2.1.3 | ACSL3 or SLC27A2 or ACSL1 | -
Long-Chain-Fatty-Acid Coenzyme A Ligase | (6Z,9Z,12Z,15Z)-octadecatetraenoyl-CoA + AMP + PPi ⇌ ATP + CoA + stearidonic acid | endoplasmic reticulum | 6.2.1.3 | ACSL3 or SLC27A2 or ACSL1 | -
Long-Chain-Fatty-Acid Coenzyme A Ligase | (8Z,11Z,14Z,17Z)-eicosatetraenoyl-CoA + AMP + PPi ⇌ ATP + CoA + omega-3-arachidonic acid | endoplasmic reticulum | 6.2.1.3 | ACSL3 or SLC27A2 or ACSL1 | -
HMR_2984 | (5Z,8Z,11Z,14Z,17Z)-eicosapentaenoyl-CoA + AMP + PPi ⇌ ATP + CoA + EPA | endoplasmic reticulum | 6.2.1.3 | ACSL3 or SLC27A2 or ACSL1 | -
Long-Chain-Fatty-Acid Coenzyme A Ligase | (7Z,10Z,13Z,16Z,19Z)-docosapentaenoyl-CoA + AMP + PPi ⇌ ATP + CoA + DPA | endoplasmic reticulum | 6.2.1.3 | ACSL3 or SLC27A2 or ACSL1 | -
Long-Chain-Fatty-Acid Coenzyme A Ligase | (9Z,12Z,15Z,18Z,21Z)-TPA + ATP + CoA ⇌ (9Z,12Z,15Z,18Z,21Z)-tetracosapentaenoyl-CoA + AMP + PPi | endoplasmic reticulum | 6.2.1.3 | ACSL3 or SLC27A2 or ACSL1 | -
HMR_2987 | (6Z,9Z,12Z,15Z,18Z,21Z)-THA + ATP + CoA ⇌ (6Z,9Z,12Z,15Z,18Z,21Z)-tetracosahexaenoyl-CoA + AMP + PPi | endoplasmic reticulum | 6.2.1.3 | ACSL3 or SLC27A2 or ACSL1 | -
Long-Chain-Fatty-Acid Coenzyme A Ligase | (4Z,7Z,10Z,13Z,16Z,19Z)-docosahexaenoyl-CoA + AMP + PPi ⇌ ATP + CoA + DHA | endoplasmic reticulum | 6.2.1.3 | ACSL3 or SLC27A2 or ACSL1 | -
Long-Chain-Fatty-Acid Coenzyme A Ligase | (11Z,14Z,17Z)-eicosatrienoic acid + ATP + CoA ⇌ (11Z,14Z,17Z)-eicosatrienoyl-CoA + AMP + PPi | endoplasmic reticulum | 6.2.1.3 | ACSL3 or SLC27A2 or ACSL1 | -
Long-Chain-Fatty-Acid Coenzyme A Ligase | 13,16,19-docosatrienoic acid + ATP + CoA ⇌ 13,16,19-docosatrienoyl-CoA + AMP + PPi | endoplasmic reticulum | 6.2.1.3 | ACSL3 or SLC27A2 or ACSL1 | -
HMR_2991 | AMP + linoleoyl-CoA + PPi ⇌ ATP + CoA + linoleate | endoplasmic reticulum | 6.2.1.3 | ACSL3 or SLC27A2 or ACSL1 | -
HMR_2992 | AMP + gamma-linolenoyl-CoA + PPi ⇌ ATP + CoA + gamma-linolenate | endoplasmic reticulum | 6.2.1.3 | ACSL3 or SLC27A2 or ACSL1 | -
Long-Chain-Fatty-Acid Coenzyme A Ligase | AMP + dihomo-gamma-linolenoyl-CoA + PPi ⇌ ATP + CoA + dihomo-gamma-linolenate | endoplasmic reticulum | 6.2.1.3 | ACSL3 or SLC27A2 or ACSL1 | -
HMR_2996 | AMP + arachidonyl-CoA + PPi ⇌ arachidonate + ATP + CoA | endoplasmic reticulum | 6.2.1.3 | ACSL3 or SLC27A2 or ACSL1 | -
Long-Chain-Fatty-Acid Coenzyme A Ligase | (7Z,10Z,13Z,16Z)-docosatetraenoyl-CoA + AMP + PPi ⇌ adrenic acid + ATP + CoA | endoplasmic reticulum | 6.2.1.3 | ACSL3 or SLC27A2 or ACSL1 | -
Long-Chain-Fatty-Acid Coenzyme A Ligase | (9Z,12Z,15Z,18Z)-TTA + ATP + CoA ⇌ (9Z,12Z,15Z,18Z)-tetracosatetraenoyl-CoA + AMP + PPi | endoplasmic reticulum | 6.2.1.3 | ACSL3 or SLC27A2 or ACSL1 | -
HMR_3000 | (6Z,9Z,12Z,15Z,18Z)-TPA + ATP + CoA ⇌ (6Z,9Z,12Z,15Z,18Z)-tetracosapentaenoyl-CoA + AMP + PPi | endoplasmic reticulum | 6.2.1.3 | ACSL3 or SLC27A2 or ACSL1 | -
Long-Chain-Fatty-Acid Coenzyme A Ligase | (4Z,7Z,10Z,13Z,16Z)-DPA + ATP + CoA ⇌ (4Z,7Z,10Z,13Z,16Z)-docosapentaenoyl-CoA + AMP + PPi | endoplasmic reticulum | 6.2.1.3 | ACSL3 or SLC27A2 or ACSL1 | -
Long-Chain-Fatty-Acid Coenzyme A Ligase | (11Z,14Z)-eicosadienoic acid + ATP + CoA ⇌ (11Z,14Z)-eicosadienoyl-CoA + AMP + PPi | endoplasmic reticulum | 6.2.1.3 | ACSL3 or SLC27A2 or ACSL1 | -
Long-Chain-Fatty-Acid Coenzyme A Ligase | (13Z,16Z)-docosadienoic acid + ATP + CoA ⇌ (13Z,16Z)-docosadienoyl-CoA + AMP + PPi | endoplasmic reticulum | 6.2.1.3 | ACSL3 or SLC27A2 or ACSL1 | -